coenzyme B biosynthesis in an organism or community that the file does not name
Subsystem of 376_genome (pavan-kumar-s/community_modelling), a genome-scale metabolic model of an organism or community that the file does not name. It holds 11 reactions and 1 gene.

- H+ + CoA + Homocitrate <-> H2O + 2-Oxoglutarate + Acetyl-CoA in the cytosol. acetyl-CoA:2-oxoglutarate C-acetyltransferase (thioester-hydrolysing, carboxymethyl forming) (EC 2.3.3.14, 4.1.3.21), no gene assigned.
- NAD + Isocitrate -> CO2 + NADH + 2-Oxoglutarate in the cytosol. Isocitrate:NAD+ oxidoreductase (decarboxylating) (EC 1.1.1.87, 1.1.1.286), encoded by NODE_5_5965_7014.
- NAD + Homoisocitrate -> CO2 + NADH + 2-Oxoadipate in the cytosol. (1R,2S)-1-hydroxybutane-1,2,4-tricarboxylate:NAD+ oxidoreductase (decarboxylating) (EC 1.1.1.87, 1.1.1.286), encoded by NODE_5_5965_7014.
- Homocitrate <-> H2O + cis-Homoaconitate in the cytosol. 2-Hydroxybutane-1,2,4-tricarboxylate hydro-lyase (EC 4.2.1.114), no gene assigned.
- Homoisocitrate <-> H2O + cis-Homoaconitate in the cytosol. Homoisocitrate hydro-lyase (EC 4.2.1.114), no gene assigned.
- (R)-(homo)2citrate <-> H2O + cis-(homo)2aconitate in the cytosol. (R)-(homo)2citrate dehydratase (EC 4.2.1.114), no gene assigned.
- H2O + cis-(homo)2aconitate <-> (-)threo-iso(homo)2citrate in the cytosol. cis-(homo)2aconitate hydrolase (EC 4.2.1.114), no gene assigned.
- (R)-(homo)3citrate <-> H2O + cis-(homo)3aconitate in the cytosol. (R)-(homo)3citrate dehydratase (EC 4.2.1.114), no gene assigned.
- H2O + cis-(homo)3aconitate <-> (-)threo-iso(homo)3citrate in the cytosol. cis-(homo)3aconitate hydrolase (EC 4.2.1.114), no gene assigned.
- NAD + D-threo-Isocitric acid -> CO2 + NADH + 2-Oxoglutarate in the cytosol. Isocitrate:NAD+ oxidoreductase (decarboxylating) (EC 1.1.1.87, 1.1.1.286), encoded by NODE_5_5965_7014.
- NAD + D-erythro-Isocitric acid -> CO2 + NADH + 2-Oxoglutarate in the cytosol. Isocitrate:NAD+ oxidoreductase (decarboxylating) (EC 1.1.1.87, 1.1.1.286), encoded by NODE_5_5965_7014.